AGORA2 Escherichia coli H120: Tryptophan metabolism
Organism: Escherichia coli H120
18 reactions and 27 genes.

reaction | equation | compartment | EC | gene rule | PMID
5HLTDL: 5-Hydroxy-L-Tryptophan Decarboxy-Lyase | 5-hydroxy-L-tryptophan + H+ → CO2 + Serotonin | cytosol | 4.1.1.28 | EREG_RS00785 or WP_001005579.1 | -
5HXKYNDCL: 5-Hydroxykynurenamine Decarboxy-Lyase | 5-hydroxykynurenine + H+ → 5-Hydroxykynurenamine + CO2 | cytosol | 4.1.1.28 | WP_001005579.1 or EREG_RS00785 | -
ACACT1r: Acetyl Coenzyme A C-Acetyltransferase | 2 Acetyl-CoA ⇌ Acetoacetyl-CoA + CoA | cytosol | 2.3.1.9 | (EREG_RS06005 or WP_000531953.1 or WP_000438743.1 or EREG_RS01830) or (EREG_RS06005 or WP_000656045.1 or WP_001206185.1 or EREG_RS13960 or EREG_RS01830) | -
ANS: anthranilate synthase | chorismate + L-glutamine → anthranilate + L-glutamate + H+ + Pyruvate | cytosol | 4.1.3.27 | 656383.3.885_1.peg or 656383.3.886_2_5.peg | -
ANPRT: anthranilate phosphoribosyltransferase | anthranilate + 5-Phospho-alpha-D-ribose 1-diphosphate → Diphosphate + N-(5-Phospho-D-ribosyl)anthranilate | cytosol | 2.4.2.18 | 656383.3.886_2_5.peg | -
PRAI: phosphoribosylanthranilate isomerase | N-(5-Phospho-D-ribosyl)anthranilate ⇌ 1-(2-Carboxyphenylamino)-1-deoxy-D-ribulose 5-phosphate | cytosol | 5.3.1.24 | 656383.3.887_9_6.peg | -
IGPS: indole-3-glycerol-phosphate synthase | 1-(2-Carboxyphenylamino)-1-deoxy-D-ribulose 5-phosphate + H+ → C-(3-Indolyl)-glycerol 3-phosphate + CO2 + H2O | cytosol | 4.1.1.48 | 656383.3.887_9_6.peg | -
TRPS1: tryptophan synthase (indoleglycerol phosphate) | C-(3-Indolyl)-glycerol 3-phosphate + L-serine → Glyceraldehyde 3-phosphate + H2O + L-tryptophan | cytosol | 4.2.1.20 | 656383.3.888_11.peg or 656383.3.889_10.peg | -
TRPS3r: (1S,2R)-1-C-(indol-3-yl)glycerol 3-phosphate | C-(3-Indolyl)-glycerol 3-phosphate ⇌ Glyceraldehyde 3-phosphate + Indole | cytosol | 4.2.1.20 | (EREG_RS18965 and EREG_RS18960) or EREG_RS08655 | -
TRPS2: tryptophan synthase (indole) | Indole + L-serine → H2O + L-tryptophan | cytosol | 4.2.1.122, 4.2.1.20 | (EREG_RS18965 and EREG_RS18960) or EREG_RS08655 | -
LTDCL: L-Tryptophan Decarboxy-Lyase | H+ + L-tryptophan → CO2 + Tryptamine | cytosol | 4.1.1.28 | WP_001005579.1 or EREG_RS00785 | -
L_TRPCOO: Tryptophan 2-monooxygenase | O2 + L-tryptophan → CO2 + H2O + Indole-3-acetamide | cytosol | 1.13.12.3 | - | -
TRPAS2i: Tryptophanase (L-tryptophan) irreversible | H2O + L-tryptophan → Indole + Ammonium + Pyruvate | cytosol | - | - | -
ANS2: anthranilate synthase 2 | chorismate + Ammonium → anthranilate + H2O + H+ + Pyruvate | cytosol | 4.1.3.27 | (EREG_RS18975 and EREG_RS18980) or (EREG_RS08815 or WP_000052173.1) | -
FEDHPNTOR: 5-(2-Formylethyl)-4,6-dihydroxypicolinate: NADP+ Oxidoreductase | 5-(beta-Formylethyl)-4,6-dihydroxypicolinate + H2O + NADP+ ⇌ 5-(beta-Carboxyethyl)-4,6-dihydroxypicolinate + 2 H+ + NADPH | cytosol | - | WP_001289162.1 or EREG_RS04135 or WP_000799956.1 | -
FEDHPOR: 5-(2-Formylethyl)-4,6-dihydroxypicolinate: NAD+ Oxidoreductase | 5-(beta-Formylethyl)-4,6-dihydroxypicolinate + H2O + NAD+ ⇌ 5-(beta-Carboxyethyl)-4,6-dihydroxypicolinate + 2 H+ + NADH | cytosol | - | WP_001289162.1 or WP_000799956.1 or EREG_RS04135 | -
HMR_4227: Catalase | 2 3-hydroxyanthranilate + 4 O2 → Cinnavalininate + 2 Hydrogen peroxide + 4 H+ + 2 superoxide | cytosol | 1.11.1.6 | EREG_RS21260 or EREG_RS00720 | -
PCLAD: Picolinic Acid Decarboxylase | cis,cis-2-amino-3-(3-oxoprop-1-enyl)but-2-enedioate + H+ → 2-aminomuconate 6-semialdehyde(1-) + CO2 | cytosol | 4.1.1.45 | WP_001265681.1 | -